subset_of_ecoli (Porthmeus/MeMoMe): Transport, extracellular
Organism: Escherichia coli str. K-12 substr. MG1655
32 reactions and 31 genes.

- acetate [extracellular] + H+ [extracellular] <=> acetate [cytoplasm] + H+ [cytoplasm]. Acetate Reversible Transport via Proton Symport, no gene assigned.
- Adenosine [extracellular] + H+ [extracellular] <=> Adenosine [cytoplasm] + H+ [cytoplasm]. Adenosine Transport Cnt3, encoded by 511145.12.peg.2490 or 511145.12.peg.3060.
- L-alanine [extracellular] + H+ [extracellular] <=> L-alanine [cytoplasm] + H+ [cytoplasm]. L-Alanine Reversible Transport via Proton Symport, encoded by 511145.12.peg.6.
- calcium(2+) [extracellular] + H+ [cytoplasm] => calcium(2+) [cytoplasm] + H+ [extracellular]. Calcium transport via proton antiport, irreversible, encoded by 511145.12.peg.1267.
- CO2 [extracellular] <=> CO2 [cytoplasm]. CO2 Transporter via Diffusion, no gene assigned.
- 2-deoxyadenosine [extracellular] + H+ [extracellular] <=> 2-deoxyadenosine [cytoplasm] + H+ [cytoplasm]. deoxyadenosine transport in via proton symport reversible, encoded by 511145.12.peg.2490 and 511145.12.peg.3060.
- D-alanine [extracellular] + H+ [extracellular] <=> D-alanine [cytoplasm] + H+ [cytoplasm]. D-Alanine Transport via Proton Symport, encoded by 511145.12.peg.4340 or 511145.12.peg.4340.
- H+ [extracellular] + (R)-lactate [extracellular] <=> H+ [cytoplasm] + (R)-lactate [cytoplasm]. D-Lactate Transport via Proton Symport, no gene assigned.
- ethanol [extracellular] <=> ethanol [cytoplasm]. Ethanol Reversible Transport, no gene assigned.
- Formate [extracellular] + H+ [extracellular] <=> Formate [cytoplasm] + H+ [cytoplasm]. formate transport in via proton symport, no gene assigned.
- 2 L-fucose [extracellular] + H+ [extracellular] <=> 2 L-fucose [cytoplasm] + H+ [cytoplasm]. L-fucose transport via proton symport (2 per proton), no gene assigned.
- L-fucose [extracellular] => L-fucose [cytoplasm]. L-Fucose transport via permease, encoded by 511145.12.peg.2901.
- ATP [cytoplasm] + D-glucose [extracellular] + H2O [cytoplasm] => ADP [cytoplasm] + D-glucose [cytoplasm] + H+ [cytoplasm] + phosphate [cytoplasm]. D-glucose transport via ABC system (EC 3.6.3.17), encoded by 511145.12.peg.1374 and 511145.12.peg.1375.
- D-glucose [extracellular] + Phosphoenolpyruvate [cytoplasm] => D-Glucose 6-phosphate [cytoplasm] + pyruvate [cytoplasm]. D-glucose transport via PEP:Pyr PTS, encoded by (511145.12.peg.1144 and 511145.12.peg.2481 and 511145.12.peg.2510 and 511145.12.peg.2511) or (511145.12.peg.1144 and 511145.12.peg.2511 and 511145.12.peg.4069) or 511145.12.peg.1692 or (511145.12.peg.3804 and 511145.12.peg.3805) or (511145.12.peg.3804 and 511145.12.peg.3805).
- Guanosine [extracellular] + H+ [extracellular] <=> Guanosine [cytoplasm] + H+ [cytoplasm]. Guanosine Transport in via Proton Symport Reversible, encoded by 511145.12.peg.3060.
- H2O [extracellular] <=> H2O [cytoplasm]. H2O Transport via Diffusion, no gene assigned.
- Hydrogen sulfide [extracellular] <=> Hydrogen sulfide [cytoplasm]. h2s transport (diffusion), no gene assigned.
- Hydrogen [cytoplasm] <=> Hydrogen [extracellular]. hydrogen transport, no gene assigned.
- Hexadecanoate (n-C16:0) [extracellular] <=> Hexadecanoate (n-C16:0) [cytoplasm]. Fatty Acid Transport via Diffusion, no gene assigned.
- H+ [extracellular] + Indole [extracellular] <=> H+ [cytoplasm] + Indole [cytoplasm]. Indole transport via proton symport, reversible, no gene assigned.
- H+ [extracellular] + (S)-lactate [extracellular] <=> H+ [cytoplasm] + (S)-lactate [cytoplasm]. L-Lactate Reversible Transport via Proton Symport, encoded by 511145.12.peg.3722.
- H+ [cytoplasm] + Nicotinate [cytoplasm] <=> H+ [extracellular] + Nicotinate [extracellular]. Nicotinic acid transport by proton symport reversible, no gene assigned.
- Ammonium [extracellular] <=> Ammonium [cytoplasm]. Transport of Ammonium ion (EC 3.2.1.18), encoded by 511145.12.peg.470.
- NMN [extracellular] => NMN [cytoplasm]. NMN permease, encoded by 511145.12.peg.776.
- O2 [extracellular] <=> O2 [cytoplasm]. O2 Transport (Diffusion), no gene assigned.
- H+ [extracellular] + phosphate [extracellular] <=> H+ [cytoplasm] + phosphate [cytoplasm]. Transport of Orthophosphate (EC 3.2.1.18), encoded by 511145.12.peg.3082 or 511145.12.peg.3594.
- H+ [cytoplasm] + Diphosphate [cytoplasm] => H+ [extracellular] + Diphosphate [extracellular]. Diphosphate export via proton symport, encoded by 511145.12.peg.3082 or 511145.12.peg.3594.
- ATP [cytoplasm] + H2O [cytoplasm] + D-ribose [cytoplasm] => ADP [cytoplasm] + H+ [cytoplasm] + phosphate [cytoplasm] + D-ribose [extracellular]. D-ribose transport out via ABC system, encoded by 511145.12.peg.3873 and 511145.12.peg.3874 and 511145.12.peg.3875 and 511145.12.peg.3876.
- H+ [extracellular] + L-tryptophan [extracellular] <=> H+ [cytoplasm] + L-tryptophan [cytoplasm]. L-tryptophan reversible transport via proton symport, encoded by 511145.12.peg.114 or 511145.12.peg.3256 or 511145.12.peg.3832.
- ATP [cytoplasm] + H2O [cytoplasm] + thiosulfate(2-) [extracellular] => ADP [cytoplasm] + H+ [cytoplasm] + phosphate [cytoplasm] + thiosulfate(2-) [cytoplasm]. thiosulfate transport via ABC system (EC 3.6.3.25), encoded by 511145.12.peg.2517 and 511145.12.peg.2520.
- Urea [extracellular] <=> Urea [cytoplasm]. Urea Transport via Facilitate Diffusion, no gene assigned.
- Chloride [extracellular] <=> Chloride [cytoplasm]. Major Facilitator(MFS) TCDB:2.A.1.14.6, encoded by 511145.12.peg.2487.